One subsystem of Achromobacter xylosoxidans GCA_028745525.1 (cristalzucsd/Achromobacter_xylosoxidans), a genome-scale metabolic model of Achromobacter xylosoxidans: 22 reactions and 38 genes.
The model file names no subsystems; reactions are grouped by the subsystem or pathway that their identifiers have in BiGG, VMH, KEGG or MetaCyc, so a group may be only a fragment of its pathway.

reaction | equation | compartment | EC | gene rule | PMID
3-deoxy-D-arabino-heptulosonate 7-phosphate synthetase | Phosphoenolpyruvate + D-Erythrose 4-phosphate + H2O -> Phosphate + 2-Dehydro-3-deoxy-D-arabino-heptonate 7-phosphate | cytoplasm | 2.5.1.54 | G_MDD7988492__46__1 [MDD7988492.1] or G_MDD7990080__46__1 [MDD7990080.1] | -
3-dehydroquinate synthase | 2-Dehydro-3-deoxy-D-arabino-heptonate 7-phosphate -> Phosphate + 3-Dehydroquinate | cytoplasm | 4.2.3.4 | G_MDD7987624__46__1 [MDD7987624.1] | -
3-dehydroquinate dehydratase, irreversible | 3-Dehydroquinate -> 3-Dehydroshikimate + H2O | cytoplasm | 4.2.1.10 | G_MDD7991859__46__1 [MDD7991859.1] | -
Shikimate dehydrogenase | H+ + 3-Dehydroshikimate + NADPH <-> Shikimate + NADP+ | cytoplasm | 1.1.1.25, 1.1.1.282 | G_MDD7992570__46__1 [MDD7992570.1] or G_MDD7992570__46__1 [MDD7992570.1] or G_MDD7989535__46__1 [MDD7989535.1] or G_MDD7992649__46__1 [MDD7992649.1] | -
Shikimate kinase | Shikimate + ATP -> H+ + ADP + Shikimate 5-phosphate | cytoplasm | 2.7.1.71 | G_MDD7987623__46__1 [MDD7987623.1] | -
3-phosphoshikimate 1-carboxyvinyltransferase | Phosphoenolpyruvate + Shikimate 5-phosphate <-> Phosphate + 5-O-(1-Carboxyvinyl)-3-phosphoshikimate | cytoplasm | 2.5.1.19 | G_MDD7988240__46__1 [MDD7988240.1] | -
Chorismate synthase | 5-O-(1-Carboxyvinyl)-3-phosphoshikimate -> Phosphate + Chorismate | cytoplasm | 4.2.3.5 | G_MDD7988205__46__1 [MDD7988205.1] | -
Anthranilate synthase | Chorismate + L-Glutamine -> H+ + L-Glutamate + Anthranilate + Pyruvate | cytoplasm | 4.1.3.27 | G_MDD7991475__46__1 [MDD7991475.1] and (G_MDD7991474__46__1 [MDD7991474.1] or G_MDD7991474__46__1 [MDD7991474.1] or G_MDD7991474__46__1 [MDD7991474.1]) | -
Anthranilate phosphoribosyltransferase | Anthranilate + 5-Phospho-alpha-D-ribose 1-diphosphate -> N-(5-Phospho-D-ribosyl)anthranilate + Diphosphate | cytoplasm | 2.4.2.18 | G_MDD7991476__46__1 [MDD7991476.1] | -
Phosphoribosylanthranilate isomerase (irreversible) | N-(5-Phospho-D-ribosyl)anthranilate -> 1-(2-Carboxyphenylamino)-1-deoxy-D-ribulose 5-phosphate | cytoplasm | 5.3.1.24 | G_MDD7989013__46__1 [MDD7989013.1] or G_MDD7989013__46__1 [MDD7989013.1] | -
Indole-3-glycerol-phosphate synthase | H+ + 1-(2-Carboxyphenylamino)-1-deoxy-D-ribulose 5-phosphate -> C'-(3-Indolyl)-glycerol 3-phosphate + H2O + CO2 | cytoplasm | 4.1.1.48 | G_MDD7991477__46__1 [MDD7991477.1] | -
Tryptophan synthase (indoleglycerol phosphate) | C'-(3-Indolyl)-glycerol 3-phosphate -> Glyceraldehyde 3-phosphate + Indole | cytoplasm | 4.1.2.8, 4.2.1.20 | G_MDD7991424__46__1 [MDD7991424.1] and (G_MDD7989400__46__1 [MDD7989400.1] or G_MDD7991423__46__1 [MDD7991423.1]) | -
Tryptophanase (L-tryptophan) | L-Tryptophan + H2O <-> Ammonium + Indole + Pyruvate | cytoplasm | 4.1.99.1 | G_MDD7990751__46__1 [MDD7990751.1] | -
Tryptophan synthase (indole) | L-Serine + Indole -> L-Tryptophan + H2O | cytoplasm | 4.2.1.122, 4.2.1.20 | G_MDD7991424__46__1 [MDD7991424.1] and (G_MDD7989400__46__1 [MDD7989400.1] or G_MDD7991423__46__1 [MDD7991423.1]) | -
Tryptophan synthase (indoleglycerol phosphate) | L-Serine + C'-(3-Indolyl)-glycerol 3-phosphate -> Glyceraldehyde 3-phosphate + L-Tryptophan + H2O | cytoplasm | 4.2.1.20 | G_MDD7991424__46__1 [MDD7991424.1] and (G_MDD7989400__46__1 [MDD7989400.1] or G_MDD7991423__46__1 [MDD7991423.1]) | -
Phenylalanine transaminase | 2-Oxoglutarate + L-Phenylalanine <-> Phenylpyruvate + L-Glutamate | cytoplasm | 2.6.1.57, 2.6.1.5, 2.6.1.9, 2.6.1.1 | G_MDD7993255__46__1 [MDD7993255.1] or G_MDD7990272__46__1 [MDD7990272.1] or G_MDD7992885__46__1 [MDD7992885.1] or G_MDD7989701__46__1 [MDD7989701.1] or G_MDD7990216__46__1 [MDD7990216.1] or G_MDD7990216__46__1 [MDD7990216.1] or G_MDD7992480__46__1 [MDD7992480.1] or G_MDD7991156__46__1 [MDD7991156.1] or G_MDD7993086__46__1 [MDD7993086.1] or G_MDD7989166__46__1 [MDD7989166.1] or G_MDD7989166__46__1 [MDD7989166.1] or G_MDD7988726__46__1 [MDD7988726.1] or G_MDD7989842__46__1 [MDD7989842.1] or G_MDD7988242__46__1 [MDD7988242.1] or G_MDD7987716__46__1 [MDD7987716.1] or G_MDD7989964__46__1 [MDD7989964.1] or G_MDD7992781__46__1 [MDD7992781.1] | -
Tyrosine transaminase | 2-Oxoglutarate + L-Tyrosine <-> 3-(4-Hydroxyphenyl)pyruvate + L-Glutamate | cytoplasm | 2.6.1.57, 2.6.1.5, 2.6.1.9, 2.6.1.1 | G_MDD7987716__46__1 [MDD7987716.1] or G_MDD7989760__46__1 [MDD7989760.1] | -
Prephenate dehydratase | H+ + Prephenate <-> Phenylpyruvate + H2O + CO2 | cytoplasm | 4.2.1.91, 4.2.1.51 | G_MDD7991199__46__1 [MDD7991199.1] | -
Chorismate mutase | Chorismate -> Prephenate | cytoplasm | 5.4.99.5 | G_MDD7988243__46__1 [MDD7988243.1] | -
Prephenate dehydrogenase | NAD+ + Prephenate -> 3-(4-Hydroxyphenyl)pyruvate + NADH + CO2 | cytoplasm | 1.3.1.12 | G_MDD7988241__46__1 [MDD7988241.1] | -
Quinate dehydrogenase (NADP) | NADP+ + Quinate -> 2 H+ + 3-Dehydroquinate + NADPH | cytoplasm | - | G_MDD7992649__46__1 [MDD7992649.1] | -
Quinate dehydrogenase | NAD+ + Quinate -> 2 H+ + 3-Dehydroquinate + NADH | cytoplasm | 1.1.1.24, 1.1.1.282 | G_MDD7992649__46__1 [MDD7992649.1] | -

Subsystem: Tyrosine, Tryptophan, and Phenylalanine Metabolism